De Novo Triacylglycerol Biosynthesis TG(20:0/20:0/21:0) (SMP0026410, PW027285)

Organism: Homo sapiens
Category: Metabolic

Reactions
1. NADH + Dihydroxyacetone phosphate + Hydrogen Ion => NAD + Glycerol 3-phosphate; enzyme: Glycerol-3-phosphate dehydrogenase [NAD(+)], cytoplasmic (GPD1)
2. Eicosanoyl-CoA + Glycerol 3-phosphate => Coenzyme A + LPA(20:0/0:0); enzyme: Glycerol-3-phosphate acyltransferase 1, mitochondrial (GPAM)
3. Eicosanoyl-CoA + LPA(20:0/0:0) => Coenzyme A + PA(20:0/20:0); enzyme: 1-acyl-sn-glycerol-3-phosphate acyltransferase alpha (AGPAT1)
4. Water + PA(20:0/20:0) => DG(20:0/20:0/0:0) + Phosphate; enzyme: Phosphatidate phosphatase LPIN1 (LPIN1)
5. Heneicosanoyl-CoA + DG(20:0/20:0/0:0) => Coenzyme A + TG(20:0/20:0/21:0); enzyme: Diacylglycerol O-acyltransferase 1 (DGAT1)

Linked pathways
Glycolysis via Dihydroxyacetone phosphate

Proteins
Glycerol-3-phosphate acyltransferase 1, mitochondrial (GPAM, Q9HCL2); Glycerol-3-phosphate dehydrogenase [NAD(+)], cytoplasmic (GPD1, P21695); 1-acyl-sn-glycerol-3-phosphate acyltransferase alpha (AGPAT1, Q99943); Diacylglycerol O-acyltransferase 1 (DGAT1, O75907); Phosphatidate phosphatase LPIN1 (LPIN1, Q14693)

Metabolites
Coenzyme A; DG(20:0/20:0/0:0); Dihydroxyacetone phosphate; Eicosanoyl-CoA; Glycerol 3-phosphate; Heneicosanoyl-CoA; Hydrogen Ion; LPA(20:0/0:0); NAD; NADH; PA(20:0/20:0); Phosphate; TG(20:0/20:0/21:0); Water

Summary
A triglyceride (TG, triacylglycerol, TAG, or triacylglyceride) is an ester derived from glycerol and three fatty acids. Triglycerides are the main constituents of body fat in humans and other animals, as well as vegetable fat. They are also present in the blood to enable the bidirectional transference of adipose fat and blood glucose from the liver, and are a major component of human skin oils. (Wikipedia) De novo biosynthesis of triglycerides is also known as the phosphatidic acid pathway, and it is mainly associated with the liver and adipose tissue. All membrane-localized enzymes are coloured dark green in the image. First, dihydroxyacetone phosphate (or glycerone phosphate) from glycolysis is used by the cytosolic enzyme glycerol-3-phosphate dehydrogenase [NAD(+)] to synthesize sn-glycerol 3-phosphate. Second, the mitochondrial outer membrane enzyme glycerol-3-phosphate acyltransferase esterifies an acyl-group to the sn-1 position of sn-glycerol 3-phosphate to form 1-acyl-sn-glycerol 3-phosphate (lysophosphatidic acid or LPA). The next three steps are localized to the endoplasmic reticulum membrane. The enzyme 1-acyl-sn-glycerol-3-phosphate acyltransferase converts LPA into phosphatidic acid (1,2-diacyl-sn-glycerol 3-phosphate) by esterifying an acyl-group to the sn-2 position of the glycerol backbone. Next, magnesium-dependent phosphatidate phosphatase catalyzes the conversion of phosphatidic acid into diacylglycerol. Last, the enzyme diacylglycerol O-acyltransferase synthesizes triacylglycerol from diacylglycerol and a fatty acyl-CoA.

References
PMID 18238778, PMID 21873652, PMID 16214399, PMID 8944226, PMID 24549054, PMID 7772607, PMID 14702039, PMID 17974005